One subsystem of jmc_AM1_KO_renamed (jeremymchacon/comets_protocols), a genome-scale metabolic model of an organism or community that the file does not name: 11 reactions.
The model file names no subsystems; reactions are grouped by the subsystem or pathway that their identifiers have in BiGG, VMH, KEGG or MetaCyc, so a group may be only a fragment of its pathway.

1. Dihydrodipicolinate synthase
   L-Aspartate 4-semialdehyde + Pyruvate -> 2,3-Dihydrodipicolinate + H+ + 2 H2O  (cytosol)

2. Dihydrodipicolinate reductase (NADPH), EC 1.3.1.26
   2,3-Dihydrodipicolinate + H+ + NADPH -> 2,3,4,5-Tetrahydrodipicolinate + NADP+  (cytosol)

3. Tetrahydrodipicolinate succinylase, EC 2.3.1.117
   H2O + Succinyl-CoA + 2,3,4,5-Tetrahydrodipicolinate -> CoA + N-Succinyl-2-L-amino-6-oxoheptanedioate  (cytosol)

4. Succinyldiaminopimelate transaminase, EC 2.6.1.17
   2-Oxoglutarate + N-Succinyl-LL-2,6-diaminoheptanedioate <-> N-Succinyl-2-L-amino-6-oxoheptanedioate + glu-L  (cytosol)

5. Succinyl-diaminopimelate desuccinylase, EC 3.5.1.18
   N-Succinyl-LL-2,6-diaminoheptanedioate + H2O -> Succinate + 26dap-LL  (cytosol)

6. Diaminopimelate epimerase, EC 5.1.1.7
   26dap-LL <-> Meso-2,6-Diaminoheptanedioate  (cytosol)

7. Diaminopimelate decarboxylase, EC 4.1.1.20
   Meso-2,6-Diaminoheptanedioate + H+ -> CO2 + lys-L  (cytosol)

8. Lysine 2,3-aminomutase, EC 5.4.3.2
   lys-L <-> (3S)-3,6-Diaminohexanoate  (cytosol)

9. Homoserine kinase, EC 2.7.1.39
   ATP C10H12N5O13P3 + hom-L -> O-Phospho-L-homoserine + ADP C10H12N5O10P2 + H+  (cytosol)

10. Threonine synthase, EC 4.2.3.1
   H2O + O-Phospho-L-homoserine -> Phosphate + thr-L  (cytosol)

11. Threonine aldolase, EC 4.1.2.48, 4.1.2.5
   thr-L <-> Acetaldehyde + Glycine  (cytosol)

Subsystem: Threonine and Lysine Metabolism